Faecimonas_intestinavium_corn_gapFilled_adapted (ParkinsonLab/Chicken_microbiome): formate assimilation into 5,10-methylenetetrahydrofolate
Organism: an organism or community that the file does not name
3 reactions and 2 genes.

1. Formate:tetrahydrofolate ligase (ADP-forming), EC 6.3.4.3
   ATP + Formate + Tetrahydrofolate -> Phosphate + ADP + 10-Formyltetrahydrofolate  (cytosol)
   Genes: k141_698_15919_14309

2. 5,10-Methenyltetrahydrofolate 5-hydrolase(decyclizing), EC 3.5.4.9
   H2O + 5-10-Methenyltetrahydrofolate <-> H+ + 10-Formyltetrahydrofolate  (cytosol)
   Genes: k141_493_1353_538

3. 5,10-methylenetetrahydrofolate:NADP+ oxidoreductase, EC 1.5.1.5
   NADP + 5-10-Methylenetetrahydrofolate <-> NADPH + 5-10-Methenyltetrahydrofolate  (cytosol)
   Genes: k141_493_1353_538